# Folate transport and metabolism - Virgibacillus sp. MSP4-1
KEGG pathway vim04981
Organism: Virgibacillus sp. MSP4-1 (Prokaryotes > Bacteria > Bacilli > Virgibacillus)
Genes are placed on KEGG's reference pathway by orthology. The organism may not use every step.
Class: Organismal Systems > Digestive system

Genes
  GWK91_07280: 5-formyltetrahydrofolate cyclo-ligase [K01934; EC 6.3.3.2]
  GWK91_06010: dihydrofolate reductase [K00287; EC 1.5.1.3]
  GWK91_11645: serine hydroxymethyltransferase [K00600; EC 2.1.2.1]
  GWK91_06015: thymidylate synthase [K00560; EC 2.1.1.45]
